ecoli_cf_base (nlarusstone/cf_fba): Threonine and Lysine Metabolism
Organism: Escherichia coli str. K-12 substr. MG1655
17 reactions and 18 genes.
The model file names no subsystems; reactions are grouped by the subsystem or pathway that their identifiers have in BiGG, VMH, KEGG or MetaCyc, so a group may be only a fragment of its pathway.

- L-Aspartate + ATP <=> 4-Phospho-L-aspartate + ADP in the cytoplasm. aspartate kinase (EC 2.7.2.4), encoded by thrA or metL or lysC.
- L-Aspartate 4-semialdehyde + NADP+ + Phosphate <=> 4-Phospho-L-aspartate + H+ + NADPH in the cytoplasm. aspartate-semialdehyde dehydrogenase (EC 1.2.1.11), encoded by asd.
- L-Allo-threonine + NADP+ <=> L-2-Amino-3-oxobutanoate + H+ + NADPH in the cytoplasm. L-allo-threonine dehydrogenase (EC 1.1.1.381), encoded by ydfG.
- L-2-Amino-3-oxobutanoate + H+ => Aminoacetone + CO2 in the cytoplasm. L-2-amino-3-oxobutanoate decarboxylation (spontaneous) (EC 1.1.1.381), spontaneous (no gene).
- Aminoacetone + H+ + NADH <=> 1-Aminopropan-2-ol + NAD+ in the cytoplasm. aminopropanol dehydrogenase reversible (EC 1.1.1.75, 2.3.1.37), encoded by gldA.
- L-Homoserine + NADP+ <=> L-Aspartate 4-semialdehyde + H+ + NADPH in the cytoplasm. homoserine dehydrogenase (NADPH) (EC 1.1.1.3), encoded by metL or thrA.
- L-Aspartate 4-semialdehyde + Pyruvate => 2,3-Dihydrodipicolinate + 2 H2O + H+ in the cytoplasm. dihydrodipicolinate synthase, encoded by dapA.
- 2,3-Dihydrodipicolinate + H+ + NADPH => NADP+ + 2,3,4,5-Tetrahydrodipicolinate in the cytoplasm. dihydrodipicolinate reductase (NADPH) (EC 1.3.1.26), encoded by dapB.
- H2O + Succinyl-CoA + 2,3,4,5-Tetrahydrodipicolinate => CoA + N-Succinyl-2-L-amino-6-oxoheptanedioate in the cytoplasm. tetrahydrodipicolinate succinylase (EC 2.3.1.117), encoded by dapD.
- 2-Oxoglutarate + N-Succinyl-LL-2,6-diaminoheptanedioate <=> L-Glutamate + N-Succinyl-2-L-amino-6-oxoheptanedioate in the cytoplasm. succinyldiaminopimelate transaminase (EC 2.6.1.17), encoded by argD.
- ATP + L-Homoserine => ADP + H+ + O-Phospho-L-homoserine in the cytoplasm. homoserine kinase (EC 2.7.1.39), encoded by thrB.
- H2O + O-Phospho-L-homoserine => Phosphate + L-Threonine in the cytoplasm. threonine synthase (EC 4.2.3.1), encoded by thrC.
- H2O + L-Threonine O-3-phosphate => Phosphate + L-Threonine in the periplasm. phospho-L-threonine phosphatase (periplasmic) (EC 3.1.3), encoded by aphA.
- H2O + N-Succinyl-LL-2,6-diaminoheptanedioate => LL-2,6-Diaminoheptanedioate + Succinate in the cytoplasm. succinyl-diaminopimelate desuccinylase (EC 3.5.1.18), encoded by dapE.
- LL-2,6-Diaminoheptanedioate <=> meso-2,6-Diaminoheptanedioate in the cytoplasm. diaminopimelate epimerase (EC 5.1.1.7), encoded by dapF.
- meso-2,6-Diaminoheptanedioate + H+ => CO2 + L-Lysine in the cytoplasm. diaminopimelate decarboxylase (EC 4.1.1.20), encoded by lysA.
- H+ + L-Lysine => 1,5-Diaminopentane + CO2 in the cytoplasm. lysine decarboxylase (EC 4.1.1.18), encoded by ldcC or cadA.